One subsystem of Mergem of draft translated to metanetx (mergem v1.1.0) (natJimenez/eukaryo_methods), a genome-scale metabolic model of an organism or community that the file does not name: 4 reactions and 9 genes.
The model file names no subsystems; reactions are grouped by the subsystem or pathway that their identifiers have in BiGG, VMH, KEGG or MetaCyc, so a group may be only a fragment of its pathway.

- acetyl-CoA + H2O + glyoxylate -> H+ + (S)-malate + coenzyme A in the cytosol. malate synthase, encoded by gp_EGW__ZERO____NINE____THREE____SIX____FOUR______FOUR____SIX______ONE__.
- (R)-methylmalonyl-CoA <-> succinyl-CoA in the cytosol. methylmalonyl-CoA mutase, encoded by gp_EGW__ZERO____THREE____ZERO____NINE____TWO______FOUR____SIX______ONE__.
- oxygen + propanoyl-CoA -> acryloyl-CoA + hydrogen peroxide in the cytosol. propionyl-CoA oxidase, encoded by gp_EGW__ZERO____FOUR____NINE____SIX____FOUR______FOUR____SIX______ONE__ or gp_EGV__NINE____ONE____FIVE____NINE____NINE______FOUR____SIX______ONE__ or gp_EGW__ZERO____FOUR____SIX____SEVEN____THREE______FOUR____SIX______ONE__ or gp_EGW__ONE____ONE____TWO____ZERO____TWO______FOUR____SIX______ONE__ or gp_EGW__ZERO____ZERO____EIGHT____TWO____THREE______FOUR____SIX______ONE__ or gp_EGW__ZERO____ZERO____EIGHT____TWO____EIGHT______FOUR____SIX______ONE__.
- (2S)-ethylmalonyl-CoA -> (2R)-ethylmalonyl-CoA in the cytosol. ethylmalonyl-CoA epimerase, encoded by gp_EGW__ZERO____ZERO____THREE____THREE____ZERO______FOUR____SIX______ONE__.

Subsystem: crotonyl-CoA/ethylmalonyl-CoA/hydroxybutyryl-CoA cycle (engineered)